One subsystem of 851.301 (emmamglass/PATHGENN), a genome-scale metabolic model of Fusobacterium nucleatum: 4 reactions and 4 genes.
The model file names no subsystems; reactions are grouped by the subsystem or pathway that their identifiers have in BiGG, VMH, KEGG or MetaCyc, so a group may be only a fragment of its pathway.
Identifiers like fhw:RN87_05310 are KEGG genes, often of other species, which seem to stand in for this genome's matching genes.

reaction | equation | compartment | EC | gene rule | PMID
3-aminopropanal:NAD+ oxidoreductase | 3-Aminopropanal + H2O + NAD ⇌ beta-Alanine + NADH + 2 H+ | cytosol | 1.2.1.-, 1.2.1.19, 1.2.1.3 | fhw:RN87_05310 | -
L-Aspartate 1-Carboxy-Lyase (Beta-Alanine-Forming) | L-Aspartate + H+ → beta-Alanine + CO2 | cytosol | 4.1.1.11, 4.1.1.15 | fus:HMPREF0409_00729 | -
Malonyl-CoA Decarboxylase | H+ + Malonyl-CoA → CO2 + Acetyl-CoA | cytosol | 4.1.1.9 | sme:SMa0151 | -
Propanoyl-Coa:(Acceptor) 2,3-Oxidoreductase | Acrylyl-CoA + FADH2 → FAD + Propionyl-CoA | cytosol | 1.3.99.3 | psyt:DSAG12_01122 | -

Genes: fhw:RN87_05310, fus:HMPREF0409_00729, sme:SMa0151, psyt:DSAG12_01122

Subsystem: beta-Alanine metabolism